Path2Models BMID000000142083: Pantothenate and CoA biosynthesis
Organism: Bacillus megaterium WSH-002
19 reactions and 21 genes.
The model assigns no subsystems; reactions are grouped by the KEGG pathway of their KEGG reaction, so a group may be only a fragment of its pathway. Arrows are two-way because the pipeline did not curate directions.

reaction | equation | compartment | EC | gene rule | PMID
MNXR392_i: pyruvate:pyruvate acetaldehydetransferase (decarboxylating) | H(+) + 2 pyruvate ⇌ CO(2) + 2-acetyllactate | intracellular | 2.2.1.6, 4.1.3.18 | BMWSH_0551 or BMWSH_0552 or BMWSH_3499 or BMWSH_4290 or BMWSH_4459 | -
MNXR3145_i: 2,3-Dihydroxy-3-methylbutanoate:NADP+ oxidoreductase (isomerizing) | H(+) + 2-acetyllactate + NADPH ⇌ NADP(+) + 2,3-dihydroxy-3-methylbutanoate | intracellular | 1.1.1.86 | BMWSH_0553 | -
MNXR1535_i: 2,3-Dihydroxy-3-methylbutanoate hydro-lyase | 2,3-dihydroxy-3-methylbutanoate ⇌ H2O + 3-methyl-2-oxobutanoate | intracellular | 4.2.1.9 | BMWSH_2698 | -
MNXR32586_i: L-Valine:2-oxoglutarate aminotransferase | 3-methyl-2-oxobutanoate + L-glutamate ⇌ L-valine zwitterion + 2-oxoglutarate | intracellular | 2.6.1.42, 2.6.1.6 | BMWSH_2692 or BMWSH_0793 or BMWSH_2843 | -
MNXR3626_i: 5,10-Methylenetetrahydrofolate:3-methyl-2-oxobutanoate hydroxymethyltransferase | (6R)-5,10-methylenetetrahydrofolate + H2O + 3-methyl-2-oxobutanoate ⇌ (6S)-5,6,7,8-tetrahydrofolate + 2-dehydropantoate | intracellular | 2.1.2.11 | BMWSH_3840 | -
MNXR1788_i: (R)-Pantoate:NADP+ 2-oxidoreductase | H(+) + NADPH + 2-dehydropantoate ⇌ NADP(+) + (R)-pantoate | intracellular | 1.1.1.169 | BMWSH_0940 or BMWSH_3274 | -
MNXR4088_i: (R)-Pantoate:beta-alanine ligase (AMP-forming) | H(+) + diphosphate(3-) + AMP + (R)-pantothenate ⇌ beta-alanine zwitterion + ATP + (R)-pantoate | intracellular | 6.3.2.1 | BMWSH_3839 | -
MNXR855_i: L-aspartate 1-carboxy-lyase (beta-alanine-forming) | H(+) + L-aspartate(1-) ⇌ CO(2) + beta-alanine zwitterion | intracellular | 4.1.1.11, 4.1.1.15 | BMWSH_2746 or BMWSH_3838 | -
MNXR6078_i: Pantothenate amidohydrolase | H2O + (R)-pantothenate ⇌ beta-alanine zwitterion + (R)-pantoate | intracellular | 3.5.1.22 | BMWSH_3839 | -
MNXR4382_i: N-[(R)-4'-Phosphopantothenoyl]-L-cysteine carboxy-lyase | H(+) + N-[(R)-4-phosphonatopantothenoyl]-L-cysteinate ⇌ CO(2) + D-pantetheine 4'-phosphate | intracellular | 4.1.1.36 | BMWSH_0987 | -
MNXR5843_i: ATP:pantothenate 4'-phosphotransferase | H(+) + D-pantetheine 4'-phosphate + ADP ⇌ pantetheine + ATP | intracellular | 2.7.1.33, 2.7.1.34 | BMWSH_5139 | -
MNXR4514_i: ATP:pantetheine-4'-phosphate adenylyltransferase | H(+) + ATP + D-pantetheine 4'-phosphate ⇌ diphosphate(3-) + 3'-dephospho-CoA(2-) | intracellular | 2.7.7.3 | BMWSH_0929 | -
MNXR1772_i: ATP:dephospho-CoA 3'-phosphotransferase | H(+) + CoA + ADP ⇌ ATP + 3'-dephospho-CoA(2-) | intracellular | 2.7.1.24 | BMWSH_0490 | -
MNXR1773_i: Dephospho-CoA nucleotidohydrolase | H2O + 3'-dephospho-CoA(2-) ⇌ 2 H(+) + AMP + D-pantetheine 4'-phosphate | intracellular | 3.6.1.9 | BMWSH_0929 | -
MNXR4401_i: (R)-4'-Phosphopantothenate:L-cysteine ligase | H(+) + diphosphate(3-) + AMP + N-[(R)-4-phosphonatopantothenoyl]-L-cysteinate ⇌ ATP + (R)-4'-phosphopantothenate + L-cysteine zwitterion | intracellular | 6.3.2.5 | BMWSH_0987 | -
MNXR4400_i: (R)-4'-Phosphopantothenate:L-cysteine ligase | (R)-4'-phosphopantothenate + L-cysteine zwitterion + CTP(3-) ⇌ H(+) + diphosphate(3-) + CMP + N-[(R)-4-phosphonatopantothenoyl]-L-cysteinate | intracellular | 6.3.2.5 | BMWSH_0987 | -
MNXR15661_i: ATP:pantothenate 4'-phosphotransferase | H(+) + N-[(R)-4-phosphonatopantothenoyl]-L-cysteinate + ADP ⇌ ATP + N-[(R)-pantothenoyl]-L-cysteinate | intracellular | 2.7.1.33 | BMWSH_5139 | -
MNXR4362_i: ATP:pantothenate 4'-phosphotransferase | H(+) + (R)-4'-phosphopantothenate + ADP ⇌ ATP + (R)-pantothenate | intracellular | 2.7.1.33 | BMWSH_5139 | -
MNXR35618_i: CoA:apo-[acyl-carrier-protein] pantetheinephosphotransferase | CoA + apo-[acyl-carrier protein] ⇌ adenosine 3',5'-bisphosphate + holo-[acyl-carrier protein] | intracellular | 2.7.8.-, 2.7.8.7 | BMWSH_5008 | -

Genes: BMWSH_2692, BMWSH_0793, BMWSH_2843, BMWSH_2698, BMWSH_0551, BMWSH_0552, BMWSH_3499, BMWSH_4290, BMWSH_4459, BMWSH_3839, BMWSH_2746, BMWSH_3838, BMWSH_0490, BMWSH_5008, BMWSH_5139, BMWSH_0987, BMWSH_0940, BMWSH_3274, BMWSH_3840, BMWSH_0553, BMWSH_0929